One subsystem of AGORA2 Escherichia coli 2 4168, a genome-scale metabolic model of Escherichia coli 2 4168, version 2.01: 16 reactions and 19 genes.

reaction | equation | compartment | EC | gene rule | PMID
ATP:2-deoxy-5-hydroxymethylcytidine-5-diphosphate phosphotransferase | 2-Deoxy-5-hydroxymethylcytidine-5-diphosphate + ATP ⇌ 2-Deoxy-5-hydroxymethylcytidine-5-triphosphate + ADP | cytosol | - | WP_000963837.1 | -
Cytosine Deaminase | cytosine + H2O + H+ → Ammonium + uracil | cytosol | 3.5.4.1 | EC24168_RS21155 or WP_001373485.1 | -
Pyrimidine-Nucleoside Phosphorylase (Uracil) | phosphate + Uridine ⇌ alpha-D-Ribose 1-phosphate + uracil | cytosol | 2.4.2.2, 2.4.2.3 | EC24168_RS08380 or WP_000045177.1 | -
dCTP aminohydrolase (dUMP-forming) | dCTP + 2 H2O → dUMP + Ammonium + Diphosphate | cytosol | - | WP_000553555.1 or EC24168_RS16610 | -
5-Nucleotidase (dUMP) | dUMP + H2O → Deoxyuridine + phosphate | cytosol | 3.1.3.5, 3.1.3.89 | EC24168_RS20465 or EC24168_RS13755 | -
Dihydropyrimidinase (5, 6-Dihydrouracil) | 5,6-dihydrouracil + H2O → N-carbamoyl-beta-alaninate + H+ | cytosol | 3.5.2.2 | EC24168_RS04475 or EC24168_RS06955 | -
Dihydropyrimidinase (Dihydrothymine) | 5,6-dihydrothymine + H2O → 3-Ureidoisobutyrate + H+ | cytosol | 3.5.2.2 | EC24168_RS04475 or EC24168_RS06955 | -
DUTP Diphosphatase | dUTP + H2O → dUMP + H+ + Diphosphate | cytosol | 3.6.1.-, 3.6.1.23, 3.6.1.9 | (EC24168_RS09340 or WP_000976070.1) or (EC24168_RS12185 or WP_001373784.1 or WP_001281927.1) | -
5-Methylcytosine aminohydrolase | 5-Methylcytosine + H2O + H+ → Ammonium + Thymine | cytosol | 3.5.4.1 | WP_001373485.1 or EC24168_RS21155 | -
Thymidine Phosphorylase | phosphate + Thymidine ⇌ 2-Deoxy-D-ribose 1-phosphate + Thymine | cytosol | 2.4.2.2, 2.4.2.4 | WP_000477811.1 or EC24168_RS05975 | -
5-Nucleotidase (UMP) | H2O + UMP → phosphate + Uridine | cytosol | 3.1.3.5 | EC24168_RS20465 | -
5-Nucleotidase (dCMP) | dCMP + H2O → Deoxycytidine + phosphate | cytosol | 3.1.3.5, 3.1.3.89 | EC24168_RS20465 | -
Deoxycytidine Deaminase | Deoxycytidine + H2O + H+ → Deoxyuridine + Ammonium | cytosol | 3.5.4.5 | (WP_000553555.1 or EC24168_RS16610) or EC24168_RS20245 | -
5-Nucleotidase (CMP) | CMP + H2O → Cytidine + phosphate | cytosol | 3.1.3.5, 3.1.3.91 | EC24168_RS20465 | -
Cytidine Deaminase | Cytidine + H2O + H+ → Ammonium + Uridine | cytosol | 3.5.4.5 | (WP_000553555.1 or EC24168_RS16610) or EC24168_RS20245 | -
5-Nucleotidase (dTMP) | dTMP + H2O → phosphate + Thymidine | cytosol | 3.1.3.35, 3.1.3.5, 3.1.3.89 | EC24168_RS20465 | -

Subsystem: Pyrimidine catabolism